One subsystem of Path2Models BMID000000140953, a genome-scale metabolic model of Ralstonia solanacearum CFBP2957: 11 reactions and 9 genes.
The model assigns no subsystems; reactions are grouped by the KEGG pathway of their KEGG reaction, so a group may be only a fragment of its pathway. Arrows are two-way because the pipeline did not curate directions.

- glycerone phosphate <-> D-glyceraldehyde 3-phosphate in the intracellular. D-glyceraldehyde-3-phosphate aldose-ketose-isomerase (EC 5.3.1.1), encoded by RCFBP_11324.
- H2O + 1D-myo-inositol 3-phosphate(2-) <-> myo-inositol + phosphate in the intracellular. 1D-myo-Inositol 3-phosphate phosphohydrolase (EC 3.1.3.25), encoded by RCFBP_20273.
- H(+) + NADH(2-) + 2,4,6/3,5-pentahydroxycyclohexanone <-> myo-inositol + NAD(+) in the intracellular. myo-Inositol:NAD+ 2-oxidoreductase (EC 1.1.1.18), encoded by RCFBP_20180 or RCFBP_20196.
- H2O + 1D-myo-inositol 4-phosphate(2-) <-> myo-inositol + phosphate in the intracellular. 1D-myo-Inositol 4-phosphate phosphohydrolase (EC 3.1.3.25), encoded by RCFBP_20273.
- H2O + 1D-myo-inositol 1-phosphate(2-) <-> myo-inositol + phosphate in the intracellular. 1D-myo-Inositol 1-phosphate phosphohydrolase (EC 3.1.3.25), encoded by RCFBP_20273.
- H(+) + NADH(2-) + 2D-2,3,5/4,6-pentahydroxycyclohexanone <-> 1D-chiro-inositol + NAD(+) in the intracellular. D-chiro-inositol:NAD+ oxidoreductase (EC 1.1.1.18, 1.1.1.n6), encoded by RCFBP_20180 or RCFBP_20196.
- H(+) + 3D-3,5/4-trihydroxycyclohexane-1,2-dione + H2O <-> 2,4,6/3,5-pentahydroxycyclohexanone in the intracellular. 2,4,6/3,5-Pentahydroxycyclohexanone hydro-lyase (EC 4.2.1.44), encoded by RCFBP_20183.
- 2,4,6/3,5-pentahydroxycyclohexanone <-> 2D-2,3,5/4,6-pentahydroxycyclohexanone in the intracellular. R09952 (EC 5.3.99.-, 5.3.99.n1), encoded by RCFBP_20192.
- H(+) + 3D-3,5/4-trihydroxycyclohexane-1,2-dione + H2O <-> H(+) + 5-deoxy-D-glucuronate in the intracellular. 3D-(3,5/4)-Trihydroxycyclohexane-1,2-dione acylhydrolase (decyclizing) (EC 3.7.1.-, 3.7.1.n2), encoded by RCFBP_20184.
- 5-dehydro-2-deoxy-D-gluconate <-> 5-deoxy-D-glucuronate in the intracellular. 5-Deoxy-glucuranate isomerase (EC 5.3.1.-, 5.3.1.n1), encoded by RCFBP_20182.
- H(+) + 6-phosphonato-5-dehydro-2-deoxy-D-gluconate(3-) + ADP <-> 5-dehydro-2-deoxy-D-gluconate + ATP in the intracellular. ATP:5-dehydro-2-deoxy-D-gluconate 6-phosphotransferase (EC 2.7.1.92), encoded by RCFBP_20185.

Genes: RCFBP_11324, RCFBP_20273, RCFBP_20180, RCFBP_20196, RCFBP_20183, RCFBP_20184, RCFBP_20182, RCFBP_20185, RCFBP_20192

Subsystem: Inositol phosphate metabolism